Cardiolipin Biosynthesis CL(18:1(9Z)/14:0/18:0/16:0) (SMP0651767)

Organism: Rattus norvegicus
Category: Metabolite Pathway / Metabolic
Propagated by homology from SMP0213886

Description
Cardiolipin (CL) is an important component of the inner mitochondrial membrane where it constitutes about 20% of the total lipid composition. It is essential for the optimal function of numerous enzymes that are involved in mitochondrial energy metabolism (Wikipedia). Cardiolipin biosynthesis occurs mainly in the mitochondria, but there also exists an alternative synthesis route for CDP-diacylglycerol that takes place in the endoplasmic reticulum. This second route may supplement this pathway. All membrane-localized enzymes are coloured dark green in the image. First, dihydroxyacetone phosphate (or glycerone phosphate) from glycolysis is used by the cytosolic enzyme glycerol-3-phosphate dehydrogenase [NAD(+)] to synthesize sn-glycerol 3-phosphate. Second, the mitochondrial outer membrane enzyme glycerol-3-phosphate acyltransferase esterifies an acyl-group to the sn-1 position of sn-glycerol 3-phosphate to form 1-acyl-sn-glycerol 3-phosphate (lysophosphatidic acid or LPA). Third, the enzyme 1-acyl-sn-glycerol-3-phosphate acyltransferase converts LPA into phosphatidic acid (PA or 1,2-diacyl-sn-glycerol 3-phosphate) by esterifying an acyl-group to the sn-2 position of the glycerol backbone. PA is then transferred to the inner mitochondrial membrane to continue cardiolipin synthesis. Fourth, magnesium-dependent phosphatidate cytidylyltransferase catalyzes the conversion of PA into CDP-diacylglycerol. Fifth, CDP-diacylglycerol--glycerol-3-phosphate 3-phosphatidyltransferase synthesizes phosphatidylglycerophosphate (PGP). Sixth, phosphatidylglycerophosphatase and protein-tyrosine phosphatase dephosphorylates PGP to form phosphatidylglycerol (PG). Last, cardiolipin synthase catalyzes the synthesis of cardiolipin by transferring a phosphatidyl group from a second CDP-diacylglycerol to PG. It requires a divalent metal cation cofactor.

References
PMID 15057822, PMID 22673903, PMID 15489334, PMID 15632090